One subsystem of ModelinRefCondition_2pglyc_c (bgoli/cbmpy-dev), a genome-scale metabolic model of an organism or community that the file does not name: 3 reactions.
The model file names no subsystems; reactions are grouped by the subsystem or pathway that their identifiers have in BiGG, VMH, KEGG or MetaCyc, so a group may be only a fragment of its pathway.

1. 2C-methyl-D-erythritol 2,4 cyclodiphosphate dehydratase
   NADPH + 2-C-methyl-D-erythritol 2,4-cyclodiphosphate => H2O + NADP+ + 1-hydroxy-2-methyl-2-(E)-butenyl 4-diphosphate  (cytosol)

2. 1-hydroxy-2-methyl-2-(E)-butenyl 4-diphosphate reductase (ipdp), EC 1.17.1.2
   H+ + NADPH + 1-hydroxy-2-methyl-2-(E)-butenyl 4-diphosphate => H2O + NADP+ + Isopentenyl diphosphate  (cytosol)

3. 1-hydroxy-2-methyl-2-(E)-butenyl 4-diphosphate reductase (dmpp), EC 1.17.1.2
   H+ + NADPH + 1-hydroxy-2-methyl-2-(E)-butenyl 4-diphosphate => H2O + NADP+ + Dimethylallyl diphosphate  (cytosol)

Subsystem: Terpenoid backbone biosynthesis